Cardiolipin Biosynthesis CL(20:2(11Z,14Z)/20:2(11Z,14Z)/20:3(11Z,14Z,17Z)/20:4(5Z,8Z,11Z,14Z)) (SMP0246728)

Organism: Homo sapiens
Category: Metabolite Pathway / Metabolic

Description
Cardiolipin (CL) is an important component of the inner mitochondrial membrane where it constitutes about 20% of the total lipid composition. It is essential for the optimal function of numerous enzymes that are involved in mitochondrial energy metabolism (Wikipedia). Cardiolipin biosynthesis occurs mainly in the mitochondria, but there also exists an alternative synthesis route for CDP-diacylglycerol that takes place in the endoplasmic reticulum. This second route may supplement this pathway. All membrane-localized enzymes are coloured dark green in the image. First, dihydroxyacetone phosphate (or glycerone phosphate) from glycolysis is used by the cytosolic enzyme glycerol-3-phosphate dehydrogenase [NAD(+)] to synthesize sn-glycerol 3-phosphate. Second, the mitochondrial outer membrane enzyme glycerol-3-phosphate acyltransferase esterifies an acyl-group to the sn-1 position of sn-glycerol 3-phosphate to form 1-acyl-sn-glycerol 3-phosphate (lysophosphatidic acid or LPA). Third, the enzyme 1-acyl-sn-glycerol-3-phosphate acyltransferase converts LPA into phosphatidic acid (PA or 1,2-diacyl-sn-glycerol 3-phosphate) by esterifying an acyl-group to the sn-2 position of the glycerol backbone. PA is then transferred to the inner mitochondrial membrane to continue cardiolipin synthesis. Fourth, magnesium-dependent phosphatidate cytidylyltransferase catalyzes the conversion of PA into CDP-diacylglycerol. Fifth, CDP-diacylglycerol--glycerol-3-phosphate 3-phosphatidyltransferase synthesizes phosphatidylglycerophosphate (PGP). Sixth, phosphatidylglycerophosphatase and protein-tyrosine phosphatase dephosphorylates PGP to form phosphatidylglycerol (PG). Last, cardiolipin synthase catalyzes the synthesis of cardiolipin by transferring a phosphatidyl group from a second CDP-diacylglycerol to PG. It requires a divalent metal cation cofactor.

Proteins
Glycerol-3-phosphate dehydrogenase [NAD(+)], cytoplasmic (GPD1, P21695); 1-Acyl-sn-glycerol-3-phosphate acyltransferase epsilon (AGPAT5, Q9NUQ2); Phosphatidate cytidylyltransferase 2 (CDS2, O95674); CDP-diacylglycerol--glycerol-3-phosphate 3-phosphatidyltransferase, mitochondrial (PGS1, Q32NB8); Phosphatidylglycerophosphatase and protein-tyrosine phosphatase 1 (PTPMT1, Q8WUK0); Cardiolipin synthase (CRLS1, Q9UJA2); Glycerol-3-phosphate acyltransferase

Genes in the diagram
GPAM

Metabolites
Coenzyme A; Cytidine monophosphate; Cytidine triphosphate; Dihydroxyacetone phosphate; Eicosadienoyl-CoA; Glycerol 3-phosphate; Hydrogen Ion; LysoPA(20:2(11Z,14Z)/0:0); NAD; NADH; PA(20:2(11Z,14Z)/20:2(11Z,14Z)); PG(16:0/16:0); Phosphate; Pyrophosphate; Water

Reactions among these elements
1. Dihydroxyacetone phosphate + NADH => Glycerol 3-phosphate + NAD; catalysed by Glycerol-3-phosphate dehydrogenase [NAD(+)], cytoplasmic (GPD1)
2. Eicosadienoyl-CoA + Glycerol 3-phosphate => Coenzyme A + LysoPA(20:2(11Z,14Z)/0:0); catalysed by Glycerol-3-phosphate acyltransferase (GPAM)
3. LysoPA(20:2(11Z,14Z)/0:0) + Eicosadienoyl-CoA => Coenzyme A + PA(20:2(11Z,14Z)/20:2(11Z,14Z)); catalysed by 1-Acyl-sn-glycerol-3-phosphate acyltransferase epsilon

References
PMID 16678169, PMID 21173190, PMID 22409430, PMID 16460752, PMID 24549054, PMID 7772607, PMID 14702039, PMID 17974005